Metabolic pathways - Granulicella sp. WH15 (part 3 of 6)
KEGG pathway grw01100
Organism: Granulicella sp. WH15 (Prokaryotes > Bacteria > Acidobacteriota > Granulicella)
Genes are placed on KEGG's reference pathway by orthology. The organism may not use every step.

C5 isoprenoid biosynthesis, non-mevalonate pathway (module M00096, partly present)
2. 1-Deoxy-D-xylulose 5-phosphate <=> 2-C-Methyl-D-erythritol 4-phosphate. 2-C-Methyl-D-erythritol 4-phosphate + NADP+ <=> 1-Deoxy-D-xylulose 5-phosphate + NADPH + H+ (R05688, EC 1.1.1.267). Catalysed by 1-deoxy-D-xylulose-5-phosphate reductoisomerase: FTO74_14455.
3. 2-C-Methyl-D-erythritol 4-phosphate <=> 4-(Cytidine 5'-diphospho)-2-C-methyl-D-erythritol. 2-C-Methyl-D-erythritol 4-phosphate + CTP <=> 4-(Cytidine 5'-diphospho)-2-C-methyl-D-erythritol + Diphosphate (R05633, EC 2.7.7.60). Catalysed by 2-C-methyl-D-erythritol 4-phosphate cytidylyltransferase: ispD (FTO74_15345).
4. 4-(Cytidine 5'-diphospho)-2-C-methyl-D-erythritol <=> 2-Phospho-4-(cytidine 5'-diphospho)-2-C-methyl-D-erythritol. 4-(Cytidine 5'-diphospho)-2-C-methyl-D-erythritol + ATP <=> 2-Phospho-4-(cytidine 5'-diphospho)-2-C-methyl-D-erythritol + ADP (R05634, EC 2.7.1.148). Catalysed by 4-diphosphocytidyl-2-C-methyl-D-erythritol kinase: FTO74_04280.
5. 2-Phospho-4-(cytidine 5'-diphospho)-2-C-methyl-D-erythritol <=> 2-C-Methyl-D-erythritol 2,4-cyclodiphosphate. 2-Phospho-4-(cytidine 5'-diphospho)-2-C-methyl-D-erythritol <=> 2-C-Methyl-D-erythritol 2,4-cyclodiphosphate + CMP (R05637, EC 4.6.1.12). Catalysed by 2-C-methyl-D-erythritol 2,4-cyclodiphosphate synthase: ispF (FTO74_15350).
6. 2-C-Methyl-D-erythritol 2,4-cyclodiphosphate <=> 1-Hydroxy-2-methyl-2-butenyl 4-diphosphate. 2-C-Methyl-D-erythritol 2,4-cyclodiphosphate + 2 Reduced ferredoxin <=> 1-Hydroxy-2-methyl-2-butenyl 4-diphosphate + H2O + 2 Oxidized ferredoxin (R08689, EC 1.17.7.1). Catalysed by (E)-4-hydroxy-3-methylbut-2-enyl-diphosphate synthase: ispG (FTO74_07715). Alternatively: 1-Hydroxy-2-methyl-2-butenyl 4-diphosphate + H2O + Oxidized flavodoxin <=> 2-C-Methyl-D-erythritol 2,4-cyclodiphosphate + Reduced flavodoxin (R10859, EC 1.17.7.3). Catalysed by (E)-4-hydroxy-3-methylbut-2-enyl-diphosphate synthase: ispG.
7. 1-Hydroxy-2-methyl-2-butenyl 4-diphosphate <=> Isopentenyl diphosphate. 1-Hydroxy-2-methyl-2-butenyl 4-diphosphate + 2 Reduced ferredoxin + 2 H+ <=> Isopentenyl diphosphate + 2 Oxidized ferredoxin + H2O (R05884, EC 1.17.7.4). Catalysed by 4-hydroxy-3-methylbut-2-en-1-yl diphosphate reductase: FTO74_09375.
8. Isopentenyl diphosphate <=> Dimethylallyl diphosphate. Reaction R01123. No gene is listed for this step.

Pimeloyl-ACP biosynthesis, BioC-BioH pathway, malonyl-ACP => pimeloyl-ACP (module M00572, partly present)
1. Malonyl-[acyl-carrier protein] <=> Malonyl-[acp] methyl ester. Reaction R09543. No gene is listed for this step.
2. Malonyl-[acp] methyl ester <=> 3-Ketoglutaryl-[acp] methyl ester. Malonyl-[acp] methyl ester + Malonyl-[acyl-carrier protein] <=> 3-Ketoglutaryl-[acp] methyl ester + CO2 + Acyl-carrier protein (R10115, EC 2.3.1.179). Catalysed by 3-oxoacyl-[acyl-carrier-protein] synthase II: fabF.
3. 3-Ketoglutaryl-[acp] methyl ester <=> 3-Hydroxyglutaryl-[acp] methyl ester. 3-Ketoglutaryl-[acp] methyl ester + NADPH + H+ <=> 3-Hydroxyglutaryl-[acp] methyl ester + NADP+ (R10116, EC 1.1.1.100). Catalysed by 3-oxoacyl-[acyl-carrier protein] reductase: FTO74_01345, FTO74_02910, FTO74_07555, fabG, FTO74_18520, FTO74_18610.
4. 3-Hydroxyglutaryl-[acp] methyl ester <=> Enoylglutaryl-[acp] methyl ester. 3-Hydroxyglutaryl-[acp] methyl ester <=> Enoylglutaryl-[acp] methyl ester + H2O (R10117, EC 4.2.1.59). Catalysed by 3-hydroxyacyl-[acyl-carrier-protein] dehydratase: fabZ.
5. Enoylglutaryl-[acp] methyl ester <=> Glutaryl-[acp] methyl ester. Enoylglutaryl-[acp] methyl ester + NADPH + H+ <=> Glutaryl-[acp] methyl ester + NADP+ (R10118, EC 1.3.1.10). Catalysed by enoyl-[acyl-carrier protein] reductase I: FTO74_15095.
6. Glutaryl-[acp] methyl ester <=> 3-Ketopimeloyl-[acp] methyl ester. Glutaryl-[acp] methyl ester + Malonyl-[acyl-carrier protein] <=> 3-Ketopimeloyl-[acp] methyl ester + CO2 + Acyl-carrier protein (R10119, EC 2.3.1.179). Catalysed by 3-oxoacyl-[acyl-carrier-protein] synthase II: fabF.
7. 3-Ketopimeloyl-[acp] methyl ester <=> 3-Hydroxypimeloyl-[acp] methyl ester. 3-Ketopimeloyl-[acp] methyl ester + NADPH + H+ <=> 3-Hydroxypimeloyl-[acp] methyl ester + NADP+ (R10120, EC 1.1.1.100). Catalysed by 3-oxoacyl-[acyl-carrier protein] reductase: FTO74_01345, FTO74_02910, FTO74_07555, fabG, FTO74_18520, FTO74_18610.
8. 3-Hydroxypimeloyl-[acp] methyl ester <=> Enoylpimeloyl-[acp] methyl ester. 3-Hydroxypimeloyl-[acp] methyl ester <=> Enoylpimeloyl-[acp] methyl ester + H2O (R10121, EC 4.2.1.59). Catalysed by 3-hydroxyacyl-[acyl-carrier-protein] dehydratase: fabZ.
9. Enoylpimeloyl-[acp] methyl ester <=> Pimeloyl-[acyl-carrier protein] methyl ester. Enoylpimeloyl-[acp] methyl ester + NADPH + H+ <=> Pimeloyl-[acyl-carrier protein] methyl ester + NADP+ (R10122, EC 1.3.1.10). Catalysed by enoyl-[acyl-carrier protein] reductase I: FTO74_15095.
10. Pimeloyl-[acyl-carrier protein] methyl ester <=> Pimeloyl-[acyl-carrier protein]. Reaction R09725. No gene is listed for this step.

Leucine degradation, leucine => acetoacetate + acetyl-CoA (module M00036, partly present)
1. L-Leucine <=> 4-Methyl-2-oxopentanoate. L-Leucine + 2-Oxoglutarate <=> 4-Methyl-2-oxopentanoate + L-Glutamate (R01090, EC 2.6.1.42). Catalysed by branched-chain amino acid aminotransferase: FTO74_01695.
2. 4-Methyl-2-oxopentanoate + Enzyme N6-(lipoyl)lysine => [Dihydrolipoyllysine-residue (2-methylpropanoyl)transferase] S-(3-methylbutanoyl)dihydrolipoyllysine. 4-Methyl-2-oxopentanoate + Thiamin diphosphate <=> 3-Methyl-1-hydroxybutyl-ThPP + CO2 (R07601, EC 1.2.4.4). Catalysed by 2-oxoisovalerate dehydrogenase E1 component: FTO74_11325. Then: 3-Methyl-1-hydroxybutyl-ThPP + Enzyme N6-(lipoyl)lysine <=> [Dihydrolipoyllysine-residue (2-methylpropanoyl)transferase] S-(3-methylbutanoyl)dihydrolipoyllysine + Thiamin diphosphate (R07602, EC 1.2.4.4). Catalysed by 2-oxoisovalerate dehydrogenase E1 component: FTO74_11325.
3. [Dihydrolipoyllysine-residue (2-methylpropanoyl)transferase] S-(3-methylbutanoyl)dihydrolipoyllysine <=> 3-Methylbutanoyl-CoA + Enzyme N6-(dihydrolipoyl)lysine. Reaction R04097. No gene is listed for this step.
4. Enzyme N6-(dihydrolipoyl)lysine <=> Enzyme N6-(lipoyl)lysine. Reaction R07618 (lpdA), as in step 6 of module M00009.
5. From the product of step 3: 3-Methylbutanoyl-CoA <=> 3-Methylcrotonyl-CoA. Reaction R04095. No gene is listed for this step.
6. 3-Methylcrotonyl-CoA <=> 3-Methylglutaconyl-CoA. ATP + 3-Methylcrotonyl-CoA + HCO3- <=> ADP + Orthophosphate + 3-Methylglutaconyl-CoA (R04138, EC 6.4.1.4). Catalysed by 3-methylcrotonyl-CoA carboxylase beta subunit: FTO74_15620.
7. 3-Methylglutaconyl-CoA <=> (S)-3-Hydroxy-3-methylglutaryl-CoA. (S)-3-Hydroxy-3-methylglutaryl-CoA <=> 3-Methylglutaconyl-CoA + H2O (R02085, EC 4.2.1.18). Catalysed by methylglutaconyl-CoA hydratase: FTO74_02795.
8. (S)-3-Hydroxy-3-methylglutaryl-CoA <=> Acetoacetate. (S)-3-Hydroxy-3-methylglutaryl-CoA <=> Acetyl-CoA + Acetoacetate (R01360, EC 4.1.3.4). Catalysed by hydroxymethylglutaryl-CoA lyase: FTO74_02790.

Siroheme biosynthesis, glutamyl-tRNA => siroheme (module M00846, partly present)
1. L-Glutamyl-tRNA(Glu) <=> (S)-4-Amino-5-oxopentanoate. Reaction R04109 (FTO74_09405), as in step 1 of module M00926.
2. (S)-4-Amino-5-oxopentanoate <=> 5-Aminolevulinate. Reaction R02272 (hemL), as in step 2 of module M00926.
3. 5-Aminolevulinate <=> Porphobilinogen. Reaction R00036 (hemB), as in step 3 of module M00926.
4. Porphobilinogen <=> Hydroxymethylbilane. Reaction R00084 (hemC), as in step 4 of module M00926.
5. Hydroxymethylbilane <=> Uroporphyrinogen III. Reaction R03165 (FTO74_08795), as in step 5 of module M00926.
6. Uroporphyrinogen III <=> Precorrin 2. 2 S-Adenosyl-L-methionine + Uroporphyrinogen III <=> 2 S-Adenosyl-L-homocysteine + Precorrin 2 (R03194, EC 2.1.1.107). Catalysed by uroporphyrin-III C-methyltransferase: cobA (FTO74_10440).
7. Precorrin 2 <=> Sirohydrochlorin. Precorrin 2 + NAD+ <=> Sirohydrochlorin + NADH + H+ (R03947, EC 1.3.1.76). Catalysed by precorrin-2 dehydrogenase: FTO74_10435.
8. Sirohydrochlorin <=> Siroheme. Reaction R02864. No gene is listed for this step.

Tryptophan biosynthesis, chorismate => tryptophan (module M00023, partly present)
1. Chorismate <=> Anthranilate. Chorismate + Ammonia <=> Anthranilate + Pyruvate + H2O (R00985, EC 4.1.3.27). Catalysed by anthranilate synthase component I: trpE (FTO74_18030). Alternatively: Chorismate + L-Glutamine <=> Anthranilate + Pyruvate + L-Glutamate (R00986, EC 4.1.3.27). Catalysed by anthranilate synthase component I: trpE.
2. Anthranilate <=> N-(5-Phospho-D-ribosyl)anthranilate. N-(5-Phospho-D-ribosyl)anthranilate + Diphosphate <=> Anthranilate + 5-Phospho-alpha-D-ribose 1-diphosphate (R01073, EC 2.4.2.18). Catalysed by anthranilate phosphoribosyltransferase: trpD (FTO74_17455).
3. N-(5-Phospho-D-ribosyl)anthranilate <=> 1-(2-Carboxyphenylamino)-1-deoxy-D-ribulose 5-phosphate (R03509, EC 5.3.1.24). Catalysed by phosphoribosylanthranilate isomerase: FTO74_00780.
4. 1-(2-Carboxyphenylamino)-1-deoxy-D-ribulose 5-phosphate <=> Indoleglycerol phosphate. 1-(2-Carboxyphenylamino)-1-deoxy-D-ribulose 5-phosphate <=> Indoleglycerol phosphate + CO2 + H2O (R03508, EC 4.1.1.48). Catalysed by indole-3-glycerol phosphate synthase: trpC (FTO74_00785).
5. Indoleglycerol phosphate <=> L-Tryptophan. L-Serine + Indoleglycerol phosphate <=> L-Tryptophan + D-Glyceraldehyde 3-phosphate + H2O (R02722, EC 4.2.1.20). Catalysed by tryptophan synthase alpha chain: FTO74_00820; tryptophan synthase beta chain: trpB (FTO74_00815).

De novo pyrimidine biosynthesis, glutamine (+ PRPP) => UMP (module M00051, partly present)
1. L-Glutamine <=> Carbamoyl phosphate. 2 ATP + L-Glutamine + HCO3- + H2O <=> 2 ADP + Orthophosphate + L-Glutamate + Carbamoyl phosphate (R00575, EC 6.3.5.5). Catalysed by carbamoyl-phosphate synthase large subunit: carB (FTO74_11290); carbamoyl-phosphate synthase small subunit: carA (FTO74_11305).
2. Carbamoyl phosphate <=> N-Carbamoyl-L-aspartate. Carbamoyl phosphate + L-Aspartate <=> Orthophosphate + N-Carbamoyl-L-aspartate (R01397, EC 2.1.3.2). Catalysed by aspartate carbamoyltransferase catalytic subunit: FTO74_00565.
3. N-Carbamoyl-L-aspartate <=> (S)-Dihydroorotate. (S)-Dihydroorotate + H2O <=> N-Carbamoyl-L-aspartate (R01993, EC 3.5.2.3). Catalysed by dihydroorotase: FTO74_00570, FTO74_07455.
4. (S)-Dihydroorotate <=> Orotate. (S)-Dihydroorotate + NAD+ <=> Orotate + H+ + NADH (R01869, EC 1.3.1.14). Catalysed by dihydroorotate dehydrogenase (NAD+) catalytic subunit: FTO74_05360.
5. Orotate + 5-Phospho-alpha-D-ribose 1-diphosphate <=> Orotidine 5'-phosphate. Orotidine 5'-phosphate + Diphosphate <=> Orotate + 5-Phospho-alpha-D-ribose 1-diphosphate (R01870, EC 2.4.2.10). Catalysed by orotate phosphoribosyltransferase: pyrE (FTO74_10950).
6. Orotidine 5'-phosphate <=> UMP. Orotidine 5'-phosphate <=> UMP + CO2 (R00965, EC 4.1.1.23). Catalysed by orotidine-5'-phosphate decarboxylase: pyrF (FTO74_05205).

Thiamine biosynthesis, prokaryotes, AIR (+ DXP/glycine) => TMP/TPP (module M00895, partly present)
1. Sulfur-carrier protein <=> Adenylyl-[sulfur-carrier protein]. Reaction R07459. No gene is listed for this step.
2. Adenylyl-[sulfur-carrier protein] <=> Thiocarboxy-[sulfur-carrier protein]. Reaction R07461. No gene is listed for this step.
3. New starting compound: Glycine <=> Iminoglycine. Glycine + Oxygen <=> Iminoglycine + Hydrogen peroxide (R07463, EC 1.4.3.19). Catalysed by glycine oxidase: FTO74_17135.
4. 1-Deoxy-D-xylulose 5-phosphate + Iminoglycine + Thiocarboxy-[sulfur-carrier protein] <=> 2-[(2R,5Z)-2-Carboxy-4-methylthiazol-5(2H)-ylidene]ethyl phosphate. 1-Deoxy-D-xylulose 5-phosphate + Iminoglycine + Thiocarboxy-[sulfur-carrier protein] <=> 2-[(2R,5Z)-2-Carboxy-4-methylthiazol-5(2H)-ylidene]ethyl phosphate + Sulfur-carrier protein + 2 H2O (R10247, EC 2.8.1.10). Catalysed by thiazole synthase: FTO74_08130.
5. 2-[(2R,5Z)-2-Carboxy-4-methylthiazol-5(2H)-ylidene]ethyl phosphate <=> 2-(2-Carboxy-4-methylthiazol-5-yl)ethyl phosphate. Reaction R09977. No gene is listed for this step.
6. New starting compound: Aminoimidazole ribotide <=> 4-Amino-2-methyl-5-(phosphooxymethyl)pyrimidine. Aminoimidazole ribotide + S-Adenosyl-L-methionine <=> 4-Amino-2-methyl-5-(phosphooxymethyl)pyrimidine + 5'-Deoxyadenosine + L-Methionine + Formate + CO (R03472, EC 4.1.99.17). Catalysed by phosphomethylpyrimidine synthase: thiC (FTO74_10975).
7. 4-Amino-2-methyl-5-(phosphooxymethyl)pyrimidine <=> 4-Amino-5-hydroxymethyl-2-methylpyrimidine diphosphate. ATP + 4-Amino-2-methyl-5-(phosphooxymethyl)pyrimidine <=> ADP + 4-Amino-5-hydroxymethyl-2-methylpyrimidine diphosphate (R04509, EC 2.7.4.7). Catalysed by hydroxymethylpyrimidine/phosphomethylpyrimidine kinase: thiD (FTO74_08945).
8. 4-Amino-5-hydroxymethyl-2-methylpyrimidine diphosphate + 2-(2-Carboxy-4-methylthiazol-5-yl)ethyl phosphate <=> Thiamin monophosphate. 4-Amino-5-hydroxymethyl-2-methylpyrimidine diphosphate + 2-(2-Carboxy-4-methylthiazol-5-yl)ethyl phosphate <=> Thiamin monophosphate + Diphosphate + CO2 (R10712, EC 2.5.1.3). Catalysed by thiamine-phosphate pyrophosphorylase: thiE (FTO74_07025).
9. Thiamin monophosphate <=> Thiamin diphosphate. ATP + Thiamin monophosphate <=> ADP + Thiamin diphosphate (R00617, EC 2.7.4.16). Catalysed by thiamine-monophosphate kinase: thiL (FTO74_14000).

Formaldehyde assimilation, serine pathway (module M00346, partly present)
1. Glycine <=> L-Serine. Reaction R00945 (FTO74_00180), as in step 1 of module M00140.
2. L-Serine <=> Hydroxypyruvate. Reaction R00588. No gene is listed for this step.
3. Hydroxypyruvate <=> D-Glycerate. Reaction R01388. No gene is listed for this step.
4. D-Glycerate <=> 2-Phospho-D-glycerate. D-Glycerate + ATP <=> 2-Phospho-D-glycerate + ADP (R08572, EC 2.7.1.165). Catalysed by glycerate 2-kinase: FTO74_01835.
5. 2-Phospho-D-glycerate <=> Phosphoenolpyruvate. Reaction R00658 (eno), as in step 5 of module M00002.
6. Phosphoenolpyruvate <=> Oxaloacetate. Orthophosphate + Oxaloacetate <=> H2O + Phosphoenolpyruvate + CO2 (R00345, EC 4.1.1.31). Catalysed by phosphoenolpyruvate carboxylase: FTO74_01255.
7. Oxaloacetate <=> (S)-Malate. Reaction R00342 (mdh), as in step 8 of module M00982.
8. (S)-Malate <=> L-Malyl-CoA. Reaction R01256. No gene is listed for this step.
9. L-Malyl-CoA <=> Glyoxylate. Reaction R00473. No gene is listed for this step.
10. Glyoxylate <=> Glycine. Reaction R00588. No gene is listed for this step.

Trehalose biosynthesis, D-glucose-1P => trehalose (module M00565, partly present)
1. D-Glucose 1-phosphate <=> ADP-glucose. ATP + D-Glucose 1-phosphate <=> Diphosphate + ADP-glucose (R00948, EC 2.7.7.27). Catalysed by glucose-1-phosphate adenylyltransferase: glgC (FTO74_12995).
2. ADP-glucose <=> Amylose. Reaction R02421. No gene is listed for this step.
3. Amylose <=> Starch (R02110, EC 2.4.1.18). Catalysed by 1,4-alpha-glucan branching enzyme: FTO74_17255.
4. Starch <=> Maltodextrin. Starch + n H2O <=> (n+1) Maltodextrin (R11261, EC 3.2.1.68). Catalysed by isoamylase: glgX (FTO74_10350).
5. Maltodextrin <=> 1-alpha-D-[(1->4)-alpha-D-Glucosyl](n-1)-alpha-D-glucopyranoside (R01824, EC 5.4.99.15). Catalysed by (1->4)-alpha-D-glucan 1-alpha-D-glucosylmutase: treY (FTO74_13585).
6. 1-alpha-D-[(1->4)-alpha-D-Glucosyl](n-1)-alpha-D-glucopyranoside <=> alpha,alpha-Trehalose. 1-alpha-D-[(1->4)-alpha-D-Glucosyl](n-1)-alpha-D-glucopyranoside + H2O <=> alpha,alpha-Trehalose + Maltodextrin (R11256, EC 3.2.1.141). Catalysed by maltooligosyltrehalose trehalohydrolase: treZ (FTO74_13580).

Pyrimidine deoxyribonucleotide biosynthesis, UDP => dTTP (module M00938, partly present)
1. UDP <=> dUDP. Reaction R02018 (FTO74_03575, FTO74_14885, FTO74_03570), as in step 7 of module M00053.
2. dUDP <=> dUTP. Reaction R02331 (FTO74_17440), as in step 8 of module M00053.
3. dUTP <=> dUMP. dUTP + H2O <=> dUMP + Diphosphate (R02100, EC 3.6.1.23). Catalysed by dUTP diphosphatase: FTO74_00860.
4. dUMP <=> dTMP. Reaction R02101 or R06613. No gene is listed for this step.
5. dTMP <=> dTDP. ATP + dTMP <=> ADP + dTDP (R02094, EC 2.7.4.9). Catalysed by dTMP kinase: tmk (FTO74_07935).
6. dTDP <=> dTTP. ATP + dTDP <=> ADP + dTTP (R02093, EC 2.7.4.6). Catalysed by nucleoside-diphosphate kinase: FTO74_17440.

Menaquinone biosynthesis, futalosine pathway (module M00930, partly present)
1. Chorismate <=> 3-[(1-Carboxyvinyl)oxy]benzoate. Chorismate <=> 3-[(1-Carboxyvinyl)oxy]benzoate + H2O (R10666, EC 4.2.1.151). Catalysed by chorismate dehydratase: FTO74_02225.
2. 3-[(1-Carboxyvinyl)oxy]benzoate <=> 6-Amino-6-deoxyfutalosine. S-Adenosyl-L-methionine + 3-[(1-Carboxyvinyl)oxy]benzoate + H2O <=> 6-Amino-6-deoxyfutalosine + L-Methionine + HCO3- (R10667, EC 2.5.1.120). Catalysed by aminodeoxyfutalosine synthase: mqnE (FTO74_05150).
3. 6-Amino-6-deoxyfutalosine <=> Futalosine. 6-Amino-6-deoxyfutalosine + H2O <=> Futalosine + Ammonia (R10695, EC 3.5.4.40). Catalysed by aminodeoxyfutalosine deaminase: add (FTO74_04525).
4. Futalosine <=> Dehypoxanthine futalosine. Reaction R08587. No gene is listed for this step.
5. Dehypoxanthine futalosine <=> Cyclic dehypoxanthine futalosine. Dehypoxanthine futalosine + S-Adenosyl-L-methionine <=> Cyclic dehypoxanthine futalosine + 5'-Deoxyadenosine + L-Methionine (R08588, EC 1.21.98.1). Catalysed by cyclic dehypoxanthinyl futalosine synthase: FTO74_03185, FTO74_05260.
6. Cyclic dehypoxanthine futalosine <=> 1,4-Dihydroxy-6-naphthoate. Cyclic dehypoxanthine futalosine <=> 1,4-Dihydroxy-6-naphthoate + Glycerone (R08589, EC 4.1.99.29). Catalysed by 5,8-dihydroxy-2-naphthoate synthase: FTO74_12180.

Pyrimidine degradation, uracil => beta-alanine, thymine => 3-aminoisobutanoate (module M00046, partly present)
1. Uracil <=> 5,6-Dihydrouracil. 5,6-Dihydrouracil + NAD+ <=> Uracil + NADH + H+ (R00977, EC 1.3.1.1). Catalysed by dihydropyrimidine dehydrogenase (NAD+) subunit PreT: FTO74_00995; dihydropyrimidine dehydrogenase (NAD+) subunit PreA: preA (FTO74_00990).
2. 5,6-Dihydrouracil <=> 3-Ureidopropionate. 5,6-Dihydrouracil + H2O <=> 3-Ureidopropionate (R02269, EC 3.5.2.2). Catalysed by dihydropyrimidinase: hydA (FTO74_00980).
3. 3-Ureidopropionate <=> beta-Alanine. Reaction R00905. No gene is listed for this step.
4. New starting compound: Thymine <=> (R)-5,6-Dihydrothymine. (R)-5,6-Dihydrothymine + NAD+ <=> Thymine + NADH + H+ (R11026, EC 1.3.1.1). Catalysed by dihydropyrimidine dehydrogenase (NAD+) subunit PreT: FTO74_00995; dihydropyrimidine dehydrogenase (NAD+) subunit PreA: preA.
5. (R)-5,6-Dihydrothymine <=> (R)-3-Ureidoisobutyrate. (R)-5,6-Dihydrothymine + H2O <=> (R)-3-Ureidoisobutyrate (R03055, EC 3.5.2.2). Catalysed by dihydropyrimidinase: hydA.
6. (R)-3-Ureidoisobutyrate <=> (R)-3-Amino-2-methylpropanoate. Reaction R04666. No gene is listed for this step.

Glucuronate degradation, glucuronate => pyruvate + glyceraldehyde-3P (module M00061, partly present)
1. D-Glucuronate <=> D-Fructuronate (R01482, EC 5.3.1.12). Catalysed by glucuronate isomerase: uxaC (FTO74_11145).
2. D-Fructuronate <=> D-Mannonate. Reaction R02454. No gene is listed for this step.
3. D-Mannonate <=> 2-Dehydro-3-deoxy-D-gluconate. D-Mannonate <=> 2-Dehydro-3-deoxy-D-gluconate + H2O (R05606, EC 4.2.1.8). Catalysed by mannonate dehydratase: FTO74_10540.
4. 2-Dehydro-3-deoxy-D-gluconate <=> 2-Dehydro-3-deoxy-6-phospho-D-gluconate. ATP + 2-Dehydro-3-deoxy-D-gluconate <=> ADP + 2-Dehydro-3-deoxy-6-phospho-D-gluconate (R01541, EC 2.7.1.45). Catalysed by 2-dehydro-3-deoxygluconokinase: FTO74_11110.
5. 2-Dehydro-3-deoxy-6-phospho-D-gluconate <=> Pyruvate + D-Glyceraldehyde 3-phosphate. 2-Dehydro-3-deoxy-6-phospho-D-gluconate <=> D-Glyceraldehyde 3-phosphate + Pyruvate (R05605, EC 4.1.2.14). Catalysed by 2-dehydro-3-deoxyphosphogluconate aldolase / (4S)-4-hydroxy-2-oxoglutarate aldolase: eda (FTO74_11105).

Pantothenate biosynthesis, valine/L-aspartate => pantothenate (module M00119, partly present)
1. L-Valine <=> 3-Methyl-2-oxobutanoic acid. Reaction R01214 (FTO74_01695), as in step 5 of module M00019.
2. 3-Methyl-2-oxobutanoic acid <=> 2-Dehydropantoate. 5,10-Methylenetetrahydrofolate + 3-Methyl-2-oxobutanoic acid + H2O <=> Tetrahydrofolate + 2-Dehydropantoate (R01226, EC 2.1.2.11). Catalysed by 3-methyl-2-oxobutanoate hydroxymethyltransferase: panB (FTO74_03545).
3. 2-Dehydropantoate <=> (R)-Pantoate. (R)-Pantoate + NADP+ <=> 2-Dehydropantoate + NADPH + H+ (R02472, EC 1.1.1.169). Catalysed by 2-dehydropantoate 2-reductase: panE (FTO74_16870).
4. New starting compound: L-Aspartate <=> beta-Alanine. Reaction R00489. No gene is listed for this step.
5. (R)-Pantoate + beta-Alanine <=> Pantothenate. ATP + (R)-Pantoate + beta-Alanine <=> AMP + Diphosphate + Pantothenate (R02473, EC 6.3.2.1). Catalysed by pantoate--beta-alanine ligase: FTO74_03540.

Purine degradation, xanthine => urea (module M00546, partly present)
1. Xanthine <=> Urate. Reaction R02103 or R02107. No gene is listed for this step.
2. Urate <=> 5-Hydroxyisourate. Urate + Oxygen + H2O <=> 5-Hydroxyisourate + Hydrogen peroxide (R02106, EC 1.7.3.3). Catalysed by urate oxidase: pucL (FTO74_13545).
3. 5-Hydroxyisourate <=> 5-Hydroxy-2-oxo-4-ureido-2,5-dihydro-1H-imidazole-5-carboxylate. 5-Hydroxyisourate + H2O <=> 5-Hydroxy-2-oxo-4-ureido-2,5-dihydro-1H-imidazole-5-carboxylate (R06601, EC 3.5.2.17). Catalysed by 5-hydroxyisourate hydrolase: uraH (FTO74_13540).
4. 5-Hydroxy-2-oxo-4-ureido-2,5-dihydro-1H-imidazole-5-carboxylate <=> (S)-Allantoin. 5-Hydroxy-2-oxo-4-ureido-2,5-dihydro-1H-imidazole-5-carboxylate <=> (S)-Allantoin + CO2 (R06604, EC 4.1.1.97). Catalysed by 2-oxo-4-hydroxy-4-carboxy-5-ureidoimidazoline decarboxylase: uraD (FTO74_13535).
5. (S)-Allantoin <=> Allantoate. (S)-Allantoin + H2O <=> Allantoate (R02425, EC 3.5.2.5). Catalysed by allantoinase: allB (FTO74_13530).
6. Allantoate <=> Urea. Reaction R02422. No gene is listed for this step.

Molybdenum cofactor biosynthesis, GTP => molybdenum cofactor (module M00880, partly present)
1. GTP <=> (8S)-3',8-Cyclo-7,8-dihydroguanosine 5'-triphosphate. GTP + S-Adenosyl-L-methionine + Reduced acceptor <=> (8S)-3',8-Cyclo-7,8-dihydroguanosine 5'-triphosphate + 5'-Deoxyadenosine + L-Methionine + Acceptor (R09394, EC 4.1.99.22). Catalysed by GTP 3',8-cyclase: moaA (FTO74_17260).
2. (8S)-3',8-Cyclo-7,8-dihydroguanosine 5'-triphosphate <=> Precursor Z. (8S)-3',8-Cyclo-7,8-dihydroguanosine 5'-triphosphate + H2O <=> Precursor Z + Diphosphate (R11372, EC 4.6.1.17). Catalysed by cyclic pyranopterin monophosphate synthase: moaC (FTO74_14800).
3. Precursor Z <=> Molybdopterin. Precursor Z + 2 Thiocarboxy-[sulfur-carrier protein] <=> Molybdopterin + 2 Sulfur-carrier protein (R09395, EC 2.8.1.12). Catalysed by molybdopterin synthase catalytic subunit: FTO74_14035.
4. Molybdopterin <=> Adenylated molybdopterin. Reaction R09726. No gene is listed for this step.
5. Adenylated molybdopterin <=> Molybdoenzyme molybdenum cofactor. Adenylated molybdopterin + Molybdate <=> Molybdoenzyme molybdenum cofactor + AMP + H2O (R09735, EC 2.10.1.1). Catalysed by molybdopterin molybdotransferase: FTO74_14795.

Phenylalanine biosynthesis, chorismate => phenylpyruvate => phenylalanine (module M00024, partly present)
1. Chorismate <=> Prephenate (R01715, EC 5.4.99.5). Catalysed by chorismate mutase: pheA (FTO74_00825).
2. Prephenate <=> Phenylpyruvate. Prephenate <=> Phenylpyruvate + H2O + CO2 (R01373, EC 4.2.1.51). Catalysed by prephenate dehydratase: FTO74_14060.
3. Phenylpyruvate <=> L-Phenylalanine. L-Phenylalanine + 2-Oxoglutarate <=> Phenylpyruvate + L-Glutamate (R00694, EC 2.6.1.9). Catalysed by histidinol-phosphate aminotransferase: hisC.

Tyrosine biosynthesis, chorismate => HPP => tyrosine (module M00025, partly present)
1. Chorismate <=> Prephenate. Reaction R01715 (pheA), as in step 1 of module M00024.
2. Prephenate <=> 3-(4-Hydroxyphenyl)pyruvate. Prephenate + NAD+ <=> 3-(4-Hydroxyphenyl)pyruvate + CO2 + NADH + H+ (R01728, EC 1.3.1.12). Catalysed by prephenate dehydrogenase: FTO74_00835.
3. 3-(4-Hydroxyphenyl)pyruvate <=> L-Tyrosine. L-Tyrosine + 2-Oxoglutarate <=> 3-(4-Hydroxyphenyl)pyruvate + L-Glutamate (R00734, EC 2.6.1.9). Catalysed by histidinol-phosphate aminotransferase: hisC.

C10-C20 isoprenoid biosynthesis, bacteria (module M00364, partly present)
1. Dimethylallyl diphosphate + Isopentenyl diphosphate <=> Geranyl diphosphate. Dimethylallyl diphosphate + Isopentenyl diphosphate <=> Diphosphate + Geranyl diphosphate (R01658, EC 2.5.1.1). Catalysed by geranylgeranyl diphosphate synthase, type II: FTO74_14485.
2. Geranyl diphosphate + Isopentenyl diphosphate <=> trans,trans-Farnesyl diphosphate. Geranyl diphosphate + Isopentenyl diphosphate <=> Diphosphate + trans,trans-Farnesyl diphosphate (R02003, EC 2.5.1.10). Catalysed by geranylgeranyl diphosphate synthase, type II: FTO74_14485.
3. trans,trans-Farnesyl diphosphate + Isopentenyl diphosphate <=> Geranylgeranyl diphosphate. trans,trans-Farnesyl diphosphate + Isopentenyl diphosphate <=> Diphosphate + Geranylgeranyl diphosphate (R02061, EC 2.5.1.29). Catalysed by geranylgeranyl diphosphate synthase, type II: FTO74_14485.

Isoleucine biosynthesis, pyruvate => 2-oxobutanoate (module M00535, partly present)
1. Pyruvate <=> (R)-2-Methylmalate. Reaction R07399. No gene is listed for this step.
2. (R)-2-Methylmalate <=> 2-Methylmaleate. (R)-2-Methylmalate <=> 2-Methylmaleate + H2O (R03896, EC 4.2.1.35). Catalysed by 3-isopropylmalate/(R)-2-methylmalate dehydratase large subunit: leuC; 3-isopropylmalate/(R)-2-methylmalate dehydratase small subunit: leuD.
3. 2-Methylmaleate <=> D-erythro-3-Methylmalate. 2-Methylmaleate + H2O <=> D-erythro-3-Methylmalate (R03898, EC 4.2.1.35). Catalysed by 3-isopropylmalate/(R)-2-methylmalate dehydratase large subunit: leuC; 3-isopropylmalate/(R)-2-methylmalate dehydratase small subunit: leuD.
4. D-erythro-3-Methylmalate <=> 2-Oxobutanoate. 2-Oxobutanoate + CO2 + NADH + H+ <=> D-erythro-3-Methylmalate + NAD+ (R00994, EC 1.1.1.85). Catalysed by 3-isopropylmalate dehydrogenase: leuB.

Thiamine salvage pathway, HMP/HET => TMP (module M00899, partly present)
1. 5-(2-Hydroxyethyl)-4-methylthiazole <=> 4-Methyl-5-(2-phosphooxyethyl)thiazole. Reaction R04448. No gene is listed for this step.
2. New starting compound: 4-Amino-5-hydroxymethyl-2-methylpyrimidine <=> 4-Amino-2-methyl-5-(phosphooxymethyl)pyrimidine. ATP + 4-Amino-5-hydroxymethyl-2-methylpyrimidine <=> ADP + 4-Amino-2-methyl-5-(phosphooxymethyl)pyrimidine (R03471, EC 2.7.1.49). Catalysed by hydroxymethylpyrimidine/phosphomethylpyrimidine kinase: thiD.
3. 4-Amino-2-methyl-5-(phosphooxymethyl)pyrimidine <=> 4-Amino-5-hydroxymethyl-2-methylpyrimidine diphosphate. Reaction R04509 (thiD), as in step 7 of module M00895.
4. 4-Amino-5-hydroxymethyl-2-methylpyrimidine diphosphate + 4-Methyl-5-(2-phosphooxyethyl)thiazole <=> Thiamin monophosphate. 4-Amino-5-hydroxymethyl-2-methylpyrimidine diphosphate + 4-Methyl-5-(2-phosphooxyethyl)thiazole <=> Diphosphate + Thiamin monophosphate (R03223, EC 2.5.1.3). Catalysed by thiamine-phosphate pyrophosphorylase: thiE.

GDP-D-Rha4N biosynthesis, Fru-6P => GDP-D-Rha4N (module M01006, partly present)
1. D-Fructose 6-phosphate <=> D-Mannose 6-phosphate. D-Mannose 6-phosphate <=> D-Fructose 6-phosphate (R00772, EC 5.3.1.8). Catalysed by mannose-6-phosphate isomerase: FTO74_12195.
2. D-Mannose 6-phosphate <=> D-Mannose 1-phosphate. Reaction R01818. No gene is listed for this step.
3. D-Mannose 1-phosphate <=> GDP-mannose. GTP + D-Mannose 1-phosphate <=> Diphosphate + GDP-mannose (R00885, EC 2.7.7.13). Catalysed by mannose-1-phosphate guanylyltransferase: FTO74_17895.
4. GDP-mannose <=> GDP-4-dehydro-6-deoxy-D-mannose. Reaction R00888 (gmd), as in step 1 of module M01016.
5. GDP-4-dehydro-6-deoxy-D-mannose <=> GDP-4-amino-4,6-dideoxy-alpha-D-mannose. Reaction R10460. No gene is listed for this step.

Serine biosynthesis, glycerate-3P => serine (module M00020, partly present)
1. 3-Phospho-D-glycerate <=> 3-Phosphonooxypyruvate. 3-Phospho-D-glycerate + NAD+ <=> 3-Phosphonooxypyruvate + NADH + H+ (R01513, EC 1.1.1.95). Catalysed by D-3-phosphoglycerate dehydrogenase / 2-oxoglutarate reductase: FTO74_15680.
2. 3-Phosphonooxypyruvate <=> O-Phospho-L-serine. O-Phospho-L-serine + 2-Oxoglutarate <=> 3-Phosphonooxypyruvate + L-Glutamate (R04173, EC 2.6.1.52). Catalysed by phosphoserine aminotransferase: FTO74_03775.
3. O-Phospho-L-serine <=> L-Serine. Reaction R00582. No gene is listed for this step.

Methionine degradation (module M00035, partly present)
1. L-Methionine <=> S-Adenosyl-L-methionine. Orthophosphate + Diphosphate + S-Adenosyl-L-methionine <=> ATP + L-Methionine + H2O (R00177, EC 2.5.1.6). Catalysed by S-adenosylmethionine synthetase: FTO74_12825.
2. S-Adenosyl-L-methionine <=> S-Adenosyl-L-homocysteine. Reaction R04858. No gene is listed for this step.
3. S-Adenosyl-L-homocysteine <=> L-Homocysteine. S-Adenosyl-L-homocysteine + H2O <=> Adenosine + L-Homocysteine (R00192, EC 3.13.2.1). Catalysed by adenosylhomocysteinase: FTO74_12900.
4. L-Serine + L-Homocysteine <=> L-Cystathionine. Reaction R01290. No gene is listed for this step.

Polyamine biosynthesis, arginine => agmatine => putrescine => spermidine (module M00133, partly present)
1. L-Arginine <=> Agmatine. L-Arginine <=> Agmatine + CO2 (R00566, EC 4.1.1.19). Catalysed by arginine decarboxylase: FTO74_18100.
2. Agmatine <=> Putrescine. Reaction R01157. No gene is listed for this step.
3. New starting compound: S-Adenosyl-L-methionine <=> S-Adenosylmethioninamine. Reaction R00178. No gene is listed for this step.
4. S-Adenosylmethioninamine + Putrescine <=> Spermidine. S-Adenosylmethioninamine + Putrescine <=> 5'-Methylthioadenosine + Spermidine (R01920, EC 2.5.1.16). Catalysed by spermidine synthase: FTO74_03900, FTO74_18545.

GABA biosynthesis, eukaryotes, putrescine => GABA (module M00135, partly present)
1. Putrescine <=> N-Acetylputrescine. Reaction R01156. No gene is listed for this step.
2. N-Acetylputrescine <=> N4-Acetylaminobutanal. N-Acetylputrescine + H2O + Oxygen <=> N4-Acetylaminobutanal + Ammonia + Hydrogen peroxide (R04025, EC 1.4.3.4). Catalysed by monoamine oxidase: FTO74_13995.
3. N4-Acetylaminobutanal <=> 4-Acetamidobutanoate. N4-Acetylaminobutanal + NAD+ + H2O <=> 4-Acetamidobutanoate + NADH + H+ (R05050, EC 1.2.1.3). Catalysed by aldehyde dehydrogenase (NAD+): FTO74_09940.
4. 4-Acetamidobutanoate <=> 4-Aminobutanoate. Reaction R01987. No gene is listed for this step.

Pectin degradation (module M00081, partly present)
1. Pectin <=> Pectate. Pectin + n H2O <=> n Methanol + Pectate (R02362, EC 3.1.1.11). Catalysed by pectinesterase: FTO74_02200.
2. Pectate <=> Digalacturonate. Pectate + H2O <=> Digalacturonate + Pectate (R02360, EC 3.2.1.15). Catalysed by polygalacturonase: FTO74_15795.
3. Digalacturonate <=> D-Galacturonate. Reaction R07413. No gene is listed for this step.

Glycogen degradation, glycogen => glucose-6P (module M00855, partly present)
1. Starch <=> D-Glucose 1-phosphate. Starch + Orthophosphate <=> Amylose + D-Glucose 1-phosphate (R02111, EC 2.4.1.1). Catalysed by glycogen phosphorylase: glgP (FTO74_02845); 4-alpha-glucanotransferase: malQ (FTO74_06750).
2. D-Glucose 1-phosphate <=> D-Glucose 6-phosphate (R08639, EC 5.4.2.2). Catalysed by phosphoglucomutase: FTO74_15550.

Guanine ribonucleotide degradation, GMP => Urate (module M00959, partly present)
1. GMP <=> Guanosine. Reaction R01227. No gene is listed for this step.
2. Guanosine <=> Guanine. Guanosine + Orthophosphate <=> Guanine + alpha-D-Ribose 1-phosphate (R02147, EC 2.4.2.1). Catalysed by purine-nucleoside phosphorylase: FTO74_15470; purine-nucleoside/S-methyl-5'-thioadenosine phosphorylase / adenosine deaminase: pgeF (FTO74_15140).
3. Guanine <=> Xanthine. Guanine + H2O <=> Xanthine + Ammonia (R01676, EC 3.5.4.3). Catalysed by guanine deaminase: FTO74_13520.
4. Xanthine <=> Urate. Reaction R02103 or R02107. No gene is listed for this step.

GDP-DDmanHep biosynthesis, sedoheptulose-7P => GDP-DDmanHep (module M01028, partly present)
1. Sedoheptulose 7-phosphate <=> D-glycero-alpha-D-manno-Heptose 7-phosphate (R09769, EC 5.3.1.28). Catalysed by D-sedoheptulose 7-phosphate isomerase: FTO74_05105.
2. D-glycero-alpha-D-manno-Heptose 7-phosphate <=> D-glycero-alpha-D-manno-Heptose 1,7-bisphosphate. Reaction R09770. No gene is listed for this step.
3. D-glycero-alpha-D-manno-Heptose 1,7-bisphosphate <=> D-glycero-alpha-D-manno-Heptose 1-phosphate. D-glycero-alpha-D-manno-Heptose 1,7-bisphosphate + H2O <=> D-glycero-alpha-D-manno-Heptose 1-phosphate + Orthophosphate (R09771, EC 3.1.3.83). Catalysed by D-glycero-D-manno-heptose 1,7-bisphosphate phosphatase: FTO74_01040.
4. D-glycero-alpha-D-manno-Heptose 1-phosphate <=> GDP-D-glycero-alpha-D-manno-heptose. Reaction R09772. No gene is listed for this step.

Further reactions
* (S)-3-Hydroxyhexadecanoyl-CoA <=> 3-Oxopalmitoyl-CoA. (S)-3-Hydroxyhexadecanoyl-CoA + NAD+ <=> 3-Oxopalmitoyl-CoA + NADH + H+ (R04737, EC 1.1.1.35). Catalysed by 3-hydroxyacyl-CoA dehydrogenase: FTO74_07675.
* 3-Oxopalmitoyl-CoA <=> Tetradecanoyl-CoA + Acetyl-CoA. Tetradecanoyl-CoA + Acetyl-CoA <=> CoA + 3-Oxopalmitoyl-CoA (R03991, EC 2.3.1.16). Catalysed by acetyl-CoA acyltransferase: FTO74_07680.
* (S)-3-Hydroxytetradecanoyl-CoA <=> 3-Oxotetradecanoyl-CoA. (S)-3-Hydroxytetradecanoyl-CoA + NAD+ <=> 3-Oxotetradecanoyl-CoA + NADH (R04739, EC 1.1.1.35). Catalysed by 3-hydroxyacyl-CoA dehydrogenase: FTO74_07675.
* 3-Oxotetradecanoyl-CoA <=> Lauroyl-CoA + Acetyl-CoA. Lauroyl-CoA + Acetyl-CoA <=> CoA + 3-Oxotetradecanoyl-CoA (R03858, EC 2.3.1.16). Catalysed by acetyl-CoA acyltransferase: FTO74_07680.
* (S)-3-Hydroxydodecanoyl-CoA <=> 3-Oxododecanoyl-CoA. (S)-3-Hydroxydodecanoyl-CoA + NAD+ <=> 3-Oxododecanoyl-CoA + NADH + H+ (R04741, EC 1.1.1.35). Catalysed by 3-hydroxyacyl-CoA dehydrogenase: FTO74_07675.
* 3-Oxododecanoyl-CoA <=> Decanoyl-CoA + Acetyl-CoA. Decanoyl-CoA + Acetyl-CoA <=> CoA + 3-Oxododecanoyl-CoA (R04742, EC 2.3.1.16). Catalysed by acetyl-CoA acyltransferase: FTO74_07680.
* (S)-Hydroxydecanoyl-CoA <=> 3-Oxodecanoyl-CoA. (S)-Hydroxydecanoyl-CoA + NAD+ <=> 3-Oxodecanoyl-CoA + NADH + H+ (R04743, EC 1.1.1.35). Catalysed by 3-hydroxyacyl-CoA dehydrogenase: FTO74_07675.
* 3-Oxodecanoyl-CoA <=> Octanoyl-CoA + Acetyl-CoA. Octanoyl-CoA + Acetyl-CoA <=> CoA + 3-Oxodecanoyl-CoA (R03778, EC 2.3.1.16). Catalysed by acetyl-CoA acyltransferase: FTO74_07680.
* (S)-3-Hydroxyoctanoyl-CoA <=> 3-Oxooctanoyl-CoA. (S)-3-Hydroxyoctanoyl-CoA + NAD+ <=> 3-Oxooctanoyl-CoA + NADH + H+ (R04745, EC 1.1.1.35). Catalysed by 3-hydroxyacyl-CoA dehydrogenase: FTO74_07675.
* 3-Oxooctanoyl-CoA <=> Hexanoyl-CoA + Acetyl-CoA. Hexanoyl-CoA + Acetyl-CoA <=> CoA + 3-Oxooctanoyl-CoA (R04747, EC 2.3.1.16). Catalysed by acetyl-CoA acyltransferase: FTO74_07680.
* (S)-Hydroxyhexanoyl-CoA <=> 3-Oxohexanoyl-CoA. (S)-Hydroxyhexanoyl-CoA + NAD+ <=> 3-Oxohexanoyl-CoA + NADH + H+ (R04748, EC 1.1.1.35). Catalysed by 3-hydroxyacyl-CoA dehydrogenase: FTO74_07675.
* 3-Oxohexanoyl-CoA <=> Butanoyl-CoA + Acetyl-CoA. Acetyl-CoA + Butanoyl-CoA <=> CoA + 3-Oxohexanoyl-CoA (R01177, EC 2.3.1.16, 2.3.1.9). Catalysed by acetyl-CoA C-acetyltransferase: FTO74_17120; acetyl-CoA acyltransferase: FTO74_07680.
